Lysine metabolism in an organism or community that the file does not name
Subsystem of S_flexneri (behzadk/ParaGEM), a genome-scale metabolic model of an organism or community that the file does not name. It holds 6 reactions and 4 genes.
The model file names no subsystems; reactions are grouped by the subsystem or pathway that their identifiers have in BiGG, VMH, KEGG or MetaCyc, so a group may be only a fragment of its pathway.

1. Lysine oxygenase, EC 1.13.12.2
   L-Lysine + O2 → CO2 + H+ + H2O + 5-Aminopentanamide  (cytosol)

2. APENTAMAH, EC 3.5.1.30
   H2O + 5-Aminopentanamide → 5-Aminopentanoate + Ammonia  (cytosol)
   Genes: AAP16162_1

3. 5-aminopentanoate:2-oxoglutarate aminotransferase, EC 2.6.1.48
   2-Oxoglutarate + 5-Aminopentanoate ⇌ L-Glutamate + 5-Oxopentanoate  (cytosol)
   Genes: AAP18009_1

4. Glutarate-semialdehyde:NAD+ oxidoreductase, EC 1.2.1.20
   H2O + NAD+ + 5-Oxopentanoate → 2 H+ + NADH + Glutarate  (cytosol)
   Genes: AAP16164_1

5. Glutaryl-CoA synthetase, EC 6.2.1.6
   ATP + CoA + Glutarate → ADP + Phosphate + Glutaryl-CoA  (cytosol)
   Genes: AAP16085_1

6. Glutaryl-CoA dehydrogenase (citosol), EC 1.3.99.7
   FAD + H+ + Glutaryl-CoA → Crotonoyl-CoA + CO2 + FADH2  (cytosol)